OptFlux repository model iYO844: Amino acids and related molecules
Organism: an organism that the file does not name
207 reactions and 153 genes.

- N2 Acetyl L ornithine + H2O => Acetate + L Ornithine in the cytosol. acetylornithine deacetylase (EC 3.5.1.16), encoded by BG13371.
- N6 Acetyl LL 2 6 diaminopimelate + H2O <=> LL 2 6 Diaminoheptanedioate + Acetate in the cytosol. N6 acetyl LL 2 6 diaminoheptanedioate amidohydrolase (EC 3.5.1.47), encoded by BG13302.
- LL 2 6 Diaminoheptanedioate <=> meso 2 6 Diaminoheptanedioate in the cytosol. diaminopimelate epimerase (EC 5.1.1.7), encoded by BG14048.
- meso 2 6 Diaminoheptanedioate + H => CO2 + L Lysine in the cytosol. diaminopimelate decarboxylase (EC 4.1.1.20), encoded by BG10510.
- L Lysine <=> 3S 3 6 Diaminohexanoate in the cytosol. lysine 2 3 aminomutase (EC 5.4.3.2), encoded by BG13542.
- H + L Lysine => 1 5 Diaminopentane + CO2 in the cytosol. lysine decarboxylase (EC 4.1.1.18), encoded by BG10091.
- O Acetyl L serine + Selenide HSe <=> Acetate + L Selenocysteine in the cytosol. cysteine synthase Selenide (EC 4.2.99.8), encoded by BG10136.
- O Acetyl L serine + Reduced thioredoxin + Thiosulfate <=> Acetate + L Cysteine + H + Sulfite + Oxidized thioredoxin in the cytosol. cysteine synthase Thiosulfate (EC 4.2.99.8), encoded by BG10136.
- ATP + L Cysteine + Glycine => ADP + Gly Cys + H + Phosphate in the cytosol. L amino acid ligase Gly Cys, encoded by BG10629.
- L Cysteine + O Succinyl L homoserine => L Cystathionine + H + Succinate in the cytosol. O succinylhomoserine lyase L cysteine (EC 4.2.99.9), encoded by BG13162.
- L Cystathionine + H2O => 2 Oxobutanoate + L Cysteine + Ammonium in the cytosol. cystathionine g lyase (EC 4.4.1.1), encoded by BG12291.
- 2 Oxobutanoate + H + Pyruvate => S 2 Aceto 2 hydroxybutanoate + CO2 in the cytosol. 2 aceto 2 hydroxybutanoate synthase (EC 2.2.1.6), encoded by BG10471 or (BG10670 and BG10671).
- S 2 Aceto 2 hydroxybutanoate + H + Nicotinamide adenine dinucleotide phosphate reduced <=> R 2 3 Dihydroxy 3 methylpentanoate + NADP+ in the cytosol. ketol acid reductoisomerase 2 Acetolactate (EC 1.1.1.86), encoded by BG10672.
- R 2 3 Dihydroxy 3 methylpentanoate => S 3 Methyl 2 oxopentanoate + H2O in the cytosol. Dihydroxy acid dehydratase 2 3 dihydroxy 3 methylpentanoate (EC 4.2.1.9), encoded by BG11532.
- 2 Oxoglutarate + L Isoleucine <=> S 3 Methyl 2 oxopentanoate + L Glutamate in the cytosol. isoleucine transaminase (EC 2.6.1.42), encoded by BG12749 or BG10546.
- 4 Aminobutanoate + 2 Oxoglutarate <=> L Glutamate + Succinic semialdehyde in the cytosol. 4 aminobutyrate transaminase (EC 2.6.1.19), encoded by BG12043.
- Acetyl CoA + L Glutamate => N Acetyl L glutamate + CoA + H in the cytosol. N acetylglutamate synthase (EC 2.3.1.1), encoded by BG10192.
- N Acetyl L glutamate + ATP => N Acetyl L glutamyl 5 phosphate + ADP in the cytosol. acetylglutamate kinase (EC 2.7.2.8), encoded by BG10193.
- N Acetyl L glutamate 5 semialdehyde + NADP+ + Phosphate <=> N Acetyl L glutamyl 5 phosphate + H + Nicotinamide adenine dinucleotide phosphate reduced in the cytosol. N acetyl g glutamyl phosphate reductase (EC 1.2.1.38), encoded by BG10191.
- N2 Acetyl L ornithine + L Glutamate <=> N Acetyl L glutamate + L Ornithine in the cytosol. ornithine transacetylase (EC 2.3.1.35), encoded by BG10192.
- Carbamoyl phosphate + L Ornithine <=> L Citrulline + H + Phosphate in the cytosol. ornithine carbamoyltransferase (EC 2.1.3.3), encoded by BG10197.
- L Aspartate + ATP + L Citrulline <=> AMP + N omega L Arginino succinate + H + Diphosphate in the cytosol. argininosuccinate synthase reversible (EC 6.3.4.5), encoded by BG12570.
- N omega L Arginino succinate <=> L Arginine + Fumarate in the cytosol. argininosuccinate lyase (EC 4.3.2.1), encoded by BG12571.
- L Arginine + H => Agmatine + CO2 in the cytosol. arginine decarboxylase (EC 4.1.1.19), encoded by BG10212.
- Agmatine + H2O => Putrescine + Urea in the cytosol. agmatinase (EC 3.5.3.11), encoded by BG12461.
- S Adenosylmethioninamine + Putrescine => 5 Methylthioadenosine + H + Spermidine in the cytosol. spermidine synthase (EC 2.5.1.16), encoded by BG12460.
- 5 Methylthioadenosine + H2O => 5 Methylthio D ribose + Adenine in the cytosol. methylthioadenosine nucleosidase (EC 3.2.2.16), encoded by BG13800.
- 5 Methylthio D ribose + ATP => 5 Methylthio 5 deoxy D ribose 1 phosphate + ADP + H in the cytosol. 5 methylthioribose kinase (EC 2.7.1.100), encoded by BG13279.
- 5 Methylthio 5 deoxy D ribose 1 phosphate <=> 5 Methylthio 5 deoxy D ribulose 1 phosphate in the cytosol. 5 methylthioribose 1 phosphate isomerase (EC 5.3.1.23), encoded by BG13278.
- 5 Methylthio 5 deoxy D ribulose 1 phosphate => 2 3 diketo5 methylthio 1 phosphopentane + H2O in the cytosol. 5 Methylthio 5 deoxy D ribulose 1 phosphate dehydratase (EC 4.2.1.109), encoded by BG13284.
- 2 3 diketo5 methylthio 1 phosphopentane <=> 2 hydroxy 3 keto 5 methylthiopentenyl 1 phosphate + H in the cytosol. 2 3 diketo 5 methylthiopentyl 1 phosphate enolase (EC 3.1.3.77, 5.3.2.5), encoded by BG13282.
- 2 hydroxy 3 keto 5 methylthiopentenyl 1 phosphate + H2O => 1 2 dihydroxy 3 keto 5 methylthiopentene + H + Phosphate in the cytosol. 2 hydroxy 3 keto 5 methylthiopentenyl 1 phosphate phophatase, encoded by BG13283.
- 1 2 dihydroxy 3 keto 5 methylthiopentene + O2 => 2 keto 4 methylthiobutyrate + Formate in the cytosol. 1 2 dihydroxy 3 keto 5 methylthiopentene dioxygenase 2 keto 4 methylthiobutyrate, encoded by BG13285.
- 2 keto 4 methylthiobutyrate + L Aspartate => L Methionine + Oxaloacetate in the cytosol. 2 keto 4 methylthiobutyrate transamination, encoded by BG13281.
- ATP + Glycine + L Methionine => ADP + Gly Met + H + Phosphate in the cytosol. L amino acid ligase Gly Met, encoded by BG10629.
- L Alanine + ATP + L Methionine => ADP + Ala Met + H + Phosphate in the cytosol. L amino acid ligase Ala Met, encoded by BG10629.
- ATP + L Methionine + L Serine => ADP + H + Phosphate + Ser Met in the cytosol. L amino acid ligase Ser Met, encoded by BG10629.
- ATP + L Methionine + L Threonine => ADP + H + Phosphate + Thr Met in the cytosol. L amino acid ligase Thr Met, encoded by BG10629.
- ATP + 2 L Methionine => ADP + H + Met + Phosphate in the cytosol. L amino acid ligase met met, encoded by BG10629.
- ATP + L Methionine + L Phenylalanine => ADP + H + Met Phe + Phosphate in the cytosol. L amino acid ligase met phe, encoded by BG10629.
- ATP + L Methionine + L Tyrosine => ADP + H + Met Tyr + Phosphate in the cytosol. L amino acid ligase Met Tyr, encoded by BG10629.
- ATP + L Histidine + L Methionine => ADP + H + Met His + Phosphate in the cytosol. L amino acid ligase met his, encoded by BG10629.
- ATP + H2O + L Methionine => S Adenosyl L methionine + Phosphate + Diphosphate in the cytosol. methionine adenosyltransferase (EC 2.5.1.6), encoded by BG11840.
- S Adenosyl L methionine + H <=> S Adenosylmethioninamine + CO2 in the cytosol. Adenosylmethionine decarboxylase (EC 4.1.1.50), encoded by BG13832.
- S Adenosylmethioninamine + Spermidine => 5 Methylthioadenosine + H + Spermine in the cytosol. spermine synthase (EC 2.5.1.22), encoded by BG12460.
- 2 Acetyl CoA + Spermine => 2 CoA + N1 N12 Diacetylspermine + 2 H in the cytosol. Spermidine acetyltransferase spermine (EC 2.3.1.57), encoded by BG10906.
- S Adenosyl L methionine + Cytosine <=> 5 Methylcytosine + S Adenosyl L homocysteine + H in the cytosol. cytosine 5 methyltransferase (EC 2.1.1.37), encoded by BG12627.
- Hydrogen peroxide + L Methionine => H2O + L methionine R oxide in the cytosol. L methionine R oxide H2O2, encoded by BG11628.
- L methionine R oxide + Reduced thioredoxin => H2O + L Methionine + Oxidized thioredoxin in the cytosol. L methionine R oxide reductase trdrd, encoded by BG11628.
- Hydrogen peroxide + L Methionine => H2O + L Methionine S oxide in the cytosol. L methionine S oxide reductase H2O2, encoded by BG11627.
- L Methionine S oxide + Reduced thioredoxin => H2O + L Methionine + Oxidized thioredoxin in the cytosol. L methionine S oxide reductase trdrd (EC 1.8.4.13, 1.8.4.14), encoded by BG11627.
- 2 Oxoglutarate + L Aspartate <=> L Glutamate + Oxaloacetate in the cytosol. aspartate transaminase (EC 2.6.1.1), encoded by BG11513.
- N2 Acetyl L ornithine + 2 Oxoglutarate <=> N Acetyl L glutamate 5 semialdehyde + L Glutamate in the cytosol. acetylornithine transaminase (EC 2.6.1.11), encoded by BG10194.
- 2 Oxoglutarate + L Alanine <=> L Glutamate + Pyruvate in the cytosol. L alanine transaminase (EC 2.6.1.2), encoded by BG12362.
- N Acetyl L 2 amino 6 oxopimelate + L Glutamate => N6 Acetyl LL 2 6 diaminopimelate + 2 Oxoglutarate in the cytosol. Acetyl L L diaminopimelate aminotransferase, encoded by BG10205.
- 2 Oxoglutarate + L Glutamine + H + Nicotinamide adenine dinucleotide phosphate reduced => 2 L Glutamate + NADP+ in the cytosol. glutamate synthase NADPH (EC 1.4.1.13), encoded by BG10811 and BG12594.
- ATP + L Glutamate + Ammonium => ADP + L Glutamine + H + Phosphate in the cytosol. glutamine synthetase (EC 6.3.1.2), encoded by BG10425.
- Chorismate + L Glutamine => Anthranilate + L Glutamate + H + Pyruvate in the cytosol. anthranilate synthase (EC 4.1.3.27), encoded by BG10138 and BG10287.
- Anthranilate + 5 Phospho alpha D ribose 1 diphosphate => Diphosphate + N 5 Phospho D ribosyl anthranilate in the cytosol. anthranilate phosphoribosyltransferase (EC 2.4.2.18), encoded by BG10288.
- N 5 Phospho D ribosyl anthranilate <=> 1 2 Carboxyphenylamino 1 deoxy D ribulose 5 phosphate in the cytosol. phosphoribosylanthranilate isomerase (EC 5.3.1.24), encoded by BG10289.
- 1 2 Carboxyphenylamino 1 deoxy D ribulose 5 phosphate + H => C 3 Indolyl glycerol 3 phosphate + CO2 + H2O in the cytosol. indole 3 glycerol phosphate synthase (EC 4.1.1.48), encoded by BG11038.
- C 3 Indolyl glycerol 3 phosphate + L Serine => Glyceraldehyde 3 phosphate + H2O + L Tryptophan in the cytosol. tryptophan synthase indoleglycerol phosphate (EC 4.2.1.20), encoded by BG10290 and BG10291.
- L Alanine + ATP + L Tryptophan => ADP + Ala Trp + H + Phosphate in the cytosol. L amino acid ligase ala trp, encoded by BG10629.
- ATP + L Serine + L Tryptophan => ADP + H + Phosphate + Ser Trp in the cytosol. L amino acid ligase ser trp, encoded by BG10629.
- ATP + L Glutamate => ADP + L Glutamate 5 phosphate in the cytosol. glutamate 5 kinase (EC 2.7.2.11), encoded by BG10963 or BG12658.
- L Glutamate 5 phosphate + H + Nicotinamide adenine dinucleotide phosphate reduced => L Glutamate 5 semialdehyde + NADP+ + Phosphate in the cytosol. glutamate 5 semialdehyde dehydrogenase (EC 1.2.1.41), encoded by BG10964.
- L Glutamate 5 semialdehyde <=> 1 Pyrroline 5 carboxylate + H + H2O in the cytosol. L glutamate 5 semialdehyde dehydratase spontaneous, no gene assigned.
- 1 Pyrroline 5 carboxylate + 2 H2O + NAD+ => L Glutamate + H + Nicotinamide adenine dinucleotide reduced in the cytosol. 1 pyrroline 5 carboxylate dehydrogenase (EC 1.5.1.12), encoded by BG10622.
- L Glutamate + H2O + NAD+ => 2 Oxoglutarate + H + Nicotinamide adenine dinucleotide reduced + Ammonium in the cytosol. glutamate dehydrogenase NAD (EC 1.4.1.2), encoded by BG11435 or BG10621.
- L Glutamate + 3 Imidazol 4 yl 2 oxopropyl phosphate <=> 2 Oxoglutarate + H + L Histidinol phosphate in the cytosol. histidinol phosphate transaminase (EC 2.6.1.9), encoded by BG12602 or BG10292.
- 2 Oxoglutarate + L Leucine <=> 4 Methyl 2 oxopentanoate + L Glutamate in the cytosol. leucine transaminase (EC 2.6.1.42), encoded by BG10546 or BG12749.
- H2O + L Leucine + NAD+ <=> 4 Methyl 2 oxopentanoate + H + Nicotinamide adenine dinucleotide reduced + Ammonium in the cytosol. L leucine dehydrogenase (EC 1.4.1.9), encoded by BG11723.
- D Glutamate <=> L Glutamate in the cytosol. glutamate racemase (EC 5.1.1.3), encoded by BG12306 or BG11964.
- 2 Oxoglutarate + L Phenylalanine <=> L Glutamate + Phenylpyruvate in the cytosol. phenylalanine transaminase (EC 2.6.1.58), encoded by BG10292 or BG12602.
- 3 Phosphohydroxypyruvate + L Glutamate <=> 2 Oxoglutarate + O Phospho L serine in the cytosol. 3 phosphoserine aminotransferase (EC 2.6.1.52), encoded by BG12673.
- 2 Oxoglutarate + L Ornithine => L Glutamate + L Glutamate 5 semialdehyde in the cytosol. ornithine transaminase (EC 2.6.1.13), encoded by BG10722.
- 2 Oxoglutarate + L Tyrosine <=> 3 4 Hydroxyphenyl pyruvate + L Glutamate in the cytosol. tyrosine transaminase (EC 2.6.1.5), encoded by BG10292 or BG12602.
- 2 Oxoglutarate + L Valine <=> 3 Methyl 2 oxobutanoate + L Glutamate in the cytosol. valine transaminase (EC 2.6.1.42), encoded by BG10546 or BG12749.
- 3 Methyl 2 oxobutanoate + Acetyl CoA + H2O => 3 Carboxy 3 hydroxy 4 methylpentanoate + CoA + H in the cytosol. 2 isopropylmalate synthase (EC 4.1.3.12), encoded by BG11948.
- 2 Isopropylmaleate + H2O <=> 3 Carboxy 3 hydroxy 4 methylpentanoate in the cytosol. 2 isopropylmalate hydratase (EC 4.2.1.33), encoded by BG11949 and BG11950.
- H2O + NAD+ + L Valine <=> 3 Methyl 2 oxobutanoate + H + Nicotinamide adenine dinucleotide reduced + Ammonium in the cytosol. valine dehydrogenase (EC 1.4.1.9), encoded by BG11723.
- H2O + O Phospho L serine => Phosphate + L Serine in the cytosol. phosphoserine phosphatase L serine (EC 3.1.3.3), encoded by BG10736.
- L Homocysteine + L Serine => L Cystathionine + H2O in the cytosol. cystathionine b synthase (EC 4.2.1.22), encoded by BG12290.
- L Cystathionine + H2O => L Homocysteine + Ammonium + Pyruvate in the cytosol. cystathionine b lyase (EC 4.4.1.8), encoded by BG13163.
- 5 Methyltetrahydrofolate + L Homocysteine => H + L Methionine + 5 6 7 8 Tetrahydrofolate in the cytosol. methionine synthase (EC 2.1.1.13), encoded by BG12616.
- L Serine + 5 6 7 8 Tetrahydrofolate <=> Glycine + H2O + 5 10 Methylenetetrahydrofolate in the cytosol. glycine hydroxymethyltransferase (EC 2.1.2.1), encoded by BG10944.
- Acetyl CoA + Glycine <=> L 2 Amino 3 oxobutanoate + CoA in the cytosol. glycine C acetyltransferase (EC 2.3.1.29), encoded by BG12610.
- Glycine + H2O + O2 => Glyoxylate + Hydrogen peroxide + Ammonium in the cytosol. glycine oxidase (EC 1.4.3.19, 1.4.3.3), encoded by BG13147.
- ATP + 2 Glycine => ADP + Glycylglycine + H + Phosphate in the cytosol. L amino acid ligase L glycine L glycine, encoded by BG10629.
- ATP + Glycine + L Leucine => ADP + Gly Leu + H + Phosphate in the cytosol. L amino acid ligase Gly Leu, encoded by BG10629.
- L Alanine + ATP + Glycine => L alanylglycine + ADP + H + Phosphate in the cytosol. L amino acid ligase L alanylglycine, encoded by BG10629.
- ATP + Glycine + L Phenylalanine => ADP + Gly Phe + H + Phosphate in the cytosol. L amino acid ligase gly phe, encoded by BG10629.
- ATP + Glycine + L Tyrosine => ADP + Gly Try + H + Phosphate in the cytosol. L amino acid ligase gly tyr, encoded by BG10629.
- ATP + Glycine + L Serine => L Serylglycine + ADP + H + Phosphate in the cytosol. L amino acid ligase L serylglycine, encoded by BG10629.
- ATP + L Glutamine + Glycine => ADP + Gly Gln + H + Phosphate in the cytosol. L amino acid ligase gly gln, encoded by BG10629.
- ATP + Glycine + L Threonine => Thr Gly + ADP + H + Phosphate in the cytosol. L amino acid ligase thr gly, encoded by BG10629.
- H + 2 Pyruvate => S 2 Acetolactate + CO2 in the cytosol. acetolactate synthase Also catalyzes ACHBS (EC 2.2.1.6), encoded by (BG10670 and BG10671) or BG10471.
- R 2 3 Dihydroxy 3 methylbutanoate + NADP+ <=> S 2 Acetolactate + H + Nicotinamide adenine dinucleotide phosphate reduced in the cytosol. ketol acid reductoisomerase 2 3 dihydroxy 3 methylbutanoate (EC 1.1.1.86), encoded by BG10672.
- L Aspartate 4 semialdehyde + Pyruvate => 2 3 Dihydrodipicolinate + H + 2 H2O in the cytosol. dihydrodipicolinate synthase (EC 4.2.1.52), encoded by BG10785.
- 2 3 Dihydrodipicolinate + H + Nicotinamide adenine dinucleotide phosphate reduced => NADP+ + 2 3 4 5 Tetrahydrodipicolinate in the cytosol. dihydrodipicolinate reductase NADPH (EC 1.3.1.26), encoded by BG11207.
- Acetyl CoA + H2O + 2 3 4 5 Tetrahydrodipicolinate => N Acetyl L 2 amino 6 oxopimelate + CoA in the cytosol. Tetrahydrodipicolinate acetyltransferase (EC 2.3.1.-, 2.3.1.89), encoded by BG13301.
- ATP + L Serine + L Valine => ADP + H + Phosphate + Ser Val in the cytosol. L amino acid ligase Ser Val, encoded by BG10629.
- ATP + L Leucine + L Serine => ADP + H + Phosphate + Ser Leu in the cytosol. L amino acid ligase ser leu, encoded by BG10629.
- ATP + L Isoleucine + L Serine => ADP + H + Phosphate + Ser Ile in the cytosol. L amino acid ligase Ser Ile, encoded by BG10629.
- ATP + L Phenylalanine + L Serine => ADP + H + Phosphate + Ser Phe in the cytosol. L amino acid ser phe, encoded by BG10629.
- ATP + L Serine + L Tyrosine => ADP + H + Phosphate + Ser Tyr in the cytosol. L amino acid ligase Ser Tyr, encoded by BG10629.
- ATP + L Glutamine + L Serine => ADP + H + Phosphate + Ser Gln in the cytosol. L amino acid ligase ser gln, encoded by BG10629.
- ATP + L Histidine + L Serine => ADP + H + Phosphate + Ser His in the cytosol. L amino acid ligase ser his, encoded by BG10629.
- L Alanine + ATP + L Serine => ADP + H + Phosphate + Ser Ala in the cytosol. L amino acid ligase Ser Ala, encoded by BG10629.
- L Alanine + ATP + L Serine => ADP + Ala Ser + H + Phosphate in the cytosol. L amino acid ligase Ala Ser, encoded by BG10629.
- ATP + 2 L Serine => ADP + H + Phosphate + Ser in the cytosol. L amino acid ligase Ser Ser, encoded by BG10629.
- Acetyl CoA + L Serine <=> O Acetyl L serine + CoA in the cytosol. serine O acetyltransferase (EC 2.3.1.30), encoded by BG10155.
- O Acetyl L serine + Hydrogen sulfide => Acetate + L Cysteine in the cytosol. cysteine synthase (EC 4.2.99.8), encoded by BG10136.
- L Cysteine + H2O => H + Hydrogen sulfide + Ammonium + Pyruvate in the cytosol. Tryptophanase L cysteine (EC 4.1.99.1), encoded by BG12291.
- Hydrogen sulfide + O Succinyl L homoserine => L Homocysteine + Succinate in the cytosol. O succinylhomoserine lyase H2S (EC 4.2.99.9), encoded by BG13162.
- O Acetyl L serine + Thiosulfate => Acetate + S Sulfo L cysteine in the cytosol. O acetyl L serine sulfhydrylase (EC 2.5.1.47), encoded by BG10136 or BG13162.
- L Serine => Ammonium + Pyruvate in the cytosol. L serine deaminase (EC 4.3.1.17), encoded by BG13397 and BG13398.
- H2O + L Histidinol phosphate => L Histidinol + Phosphate in the cytosol. histidinol phosphatase (EC 3.1.3.15), encoded by BG13931.
- H2O + L Histidinol + 2 NAD+ => 3 H + L Histidine + 2 Nicotinamide adenine dinucleotide reduced in the cytosol. histidinol dehydrogenase (EC 1.1.1.23), encoded by BG12599.
- L Histidine <=> Ammonium + Urocanate in the cytosol. histidase (EC 4.3.1.3), encoded by BG10667.
- H2O + Urocanate => 4 Imidazolone 5 propanoate in the cytosol. urocanase (EC 4.2.1.49), encoded by BG10668.
- 4 Imidazolone 5 propanoate + H2O => N Formimidoyl L glutamate in the cytosol. imidazolonepropionase (EC 3.5.2.7), encoded by BG11100.
- N Formimidoyl L glutamate + H2O => Formamide + L Glutamate in the cytosol. formimidoylglutamase (EC 3.5.3.8), encoded by BG11099.
- L Alanine + ATP + L Histidine => ADP + Ala His + H + Phosphate in the cytosol. L amino acid ligase ala his, encoded by BG10629.
- 1 Pyrroline 5 carboxylate + 2 H + Nicotinamide adenine dinucleotide phosphate reduced => NADP+ + L Proline in the cytosol. pyrroline 5 carboxylate reductase (EC 1.5.1.2), encoded by BG10841 or BG11049 or BG11744.
- NAD+ + L Proline => 1 Pyrroline 5 carboxylate + 2 H + Nicotinamide adenine dinucleotide reduced in the cytosol. proline oxidase L proline NAD (EC 1.5.1.2), encoded by BG12011.
- L Aspartate + ATP + L Glutamine + H2O => AMP + L Asparagine + L Glutamate + H + Diphosphate in the cytosol. asparagine synthase glutamine hydrolysing (EC 6.3.5.4), encoded by BG11831 or BG12240 or BG11116.
- L Asparagine + H2O => L Aspartate + Ammonium in the cytosol. L asparaginase (EC 3.5.1.1), encoded by BG10300.
- L Aspartate + ATP <=> 4 Phospho L aspartate + ADP in the cytosol. aspartate kinase (EC 2.7.2.4), encoded by BG10784 or BG10350 or BG12033.
- L Aspartate 4 semialdehyde + NADP+ + Phosphate <=> 4 Phospho L aspartate + H + Nicotinamide adenine dinucleotide phosphate reduced in the cytosol. aspartate semialdehyde dehydrogenase (EC 1.2.1.11), encoded by BG10783.
- L Aspartate => Fumarate + Ammonium in the cytosol. L aspartase (EC 4.3.1.1), encoded by BG10301.
- L Alanine + L Asparagine + ATP => ADP + Ala Asn + H + Phosphate in the cytosol. L amino acid ligase ala asn, encoded by BG10629.
- 2 ATP + L Glutamine + H2O + Bicarbonate => 2 ADP + Carbamoyl phosphate + L Glutamate + 2 H + Phosphate in the cytosol. carbamoyl phosphate synthase glutamine hydrolysing (EC 6.3.5.5), encoded by (BG10195 and BG10196) or (BG10715 and BG10716).
- D Fructose 6 phosphate + L Glutamine => D Glucosamine 6 phosphate + L Glutamate in the cytosol. glutamine fructose 6 phosphate transaminase (EC 2.6.1.16), encoded by BG10948.
- L Glutamine + H2O => L Glutamate + Ammonium in the cytosol. glutaminase (EC 3.5.1.2), encoded by BG12753 or BG13350.
- L Glutamine + 5 5 phospho 1 deoxyribulos 1 ylamino methylideneamino 1 5 phosphoribosyl imidazole 4 carboxamide => 5 Amino 1 5 Phospho D ribosyl imidazole 4 carboxamide + D erythro 1 Imidazol 4 yl glycerol 3 phosphate + L Glutamate + 2 H in the cytosol. Imidazole glycerol 3 phosphate synthase (EC 2.4.2.-, 4.1.3.-, 4.3.2.), encoded by BG12600.
- D erythro 1 Imidazol 4 yl glycerol 3 phosphate + H => H2O + 3 Imidazol 4 yl 2 oxopropyl phosphate in the cytosol. imidazoleglycerol phosphate dehydratase (EC 4.2.1.19), encoded by BG12598.
- L Alanine + ATP + L Glutamine => ADP + Ala Gln + H + Phosphate in the cytosol. L amino acid ligase ala gln (EC 6.3.2.28), encoded by BG10629.
- ATP + L Glutamine + L Threonine => ADP + H + Phosphate + Thr Gln in the cytosol. L amino acid ligase thr gln, encoded by BG10629.
- 1 2 dihydroxy 3 keto 5 methylthiopentene + O2 => 3 Methylthiopropionate + Carbon monoxide CO + Formate in the cytosol. 1 2 dihydroxy 3 keto 5 methylthiopentene dioxygenase 3 methylthiopropionate, encoded by BG13285.
- Acetyl CoA + Spermidine => N1 Acetylspermidine + CoA + H in the cytosol. Spermidine acetyltransferase (EC 2.3.1.57), encoded by BG10906.
- 2 H + H2O + Urea => CO2 + 2 Ammonium in the cytosol. urease (EC 3.5.1.5), encoded by BG11981 and BG11982 and BG11983.
- L Arginine + ATP <=> ADP + L Arginine phosphate + H in the cytosol. ATPL arginine N phosphotransferase (EC 2.7.3.3), no gene assigned.
- L Arginine + H2O => L Ornithine + Urea in the cytosol. arginase (EC 3.5.3.1), encoded by BG10932.
- H2O + NADP+ + Succinic semialdehyde => 2 H + Nicotinamide adenine dinucleotide phosphate reduced + Succinate in the cytosol. succinate semialdehyde dehydrogenase NADP (EC 1.2.1.16), encoded by BG12044.
- R 2 3 Dihydroxy 3 methylpentanoate => R 2 Oxo 3 methylpentanoate + H2O in the cytosol. dihydroxy acid dehydratase 2 3 dihydroxy 3 methylpentanoate (EC 4.2.1.9), encoded by BG11532.
- H2O + L Isoleucine + NAD+ <=> R 2 Oxo 3 methylpentanoate + H + Nicotinamide adenine dinucleotide reduced + Ammonium in the cytosol. isoleucine dehydrogenase (EC 1.4.1.9), encoded by BG11723.
- Adenosine 5 phosphosulfate + ATP <=> ADP + H + 3 Phosphoadenylyl sulfate in the cytosol. adenylyl sulfate kinase (EC 2.7.1.25), encoded by BG13379.
- 3 Phosphoadenylyl sulfate + Reduced thioredoxin => 2 H + Adenosine 3 5 bisphosphate + Sulfite + Oxidized thioredoxin in the cytosol. phosphoadenylyl sulfate reductase thioredoxin (EC 1.8.4.8), encoded by BG11930.
- L Alanine + H2O + NAD+ => H + Nicotinamide adenine dinucleotide reduced + Ammonium + Pyruvate in the cytosol. L alanine dehydrogenase (EC 1.4.1.1), encoded by BG10468.
- L Alanine <=> D Alanine in the cytosol. alanine racemase (EC 5.1.1.1), encoded by BG10950.
- D Alanine + H2O + O2 => Hydrogen peroxide + Ammonium + Pyruvate in the cytosol. D amino acid oxidase (EC 1.4.3.3), encoded by BG13147.
- Adenosine 5 phosphosulfate + Reduced thioredoxin => AMP + 2 H + Sulfite + Oxidized thioredoxin in the cytosol. adenosine 5 phosphosulfate reductase, encoded by BG11930.
- ATP + 5 Phospho alpha D ribose 1 diphosphate <=> Diphosphate + 1 5 Phosphoribosyl ATP in the cytosol. ATP phosphoribosyltransferase (EC 2.4.2.17), encoded by BG12601.
- H2O + 1 5 Phosphoribosyl ATP => H + Diphosphate + 1 5 Phosphoribosyl AMP in the cytosol. phosphoribosyl ATP pyrophosphatase (EC 3.6.1.31), encoded by BG12603.
- H + H2O + 1 5 Phosphoribosyl AMP => 1 5 Phosphoribosyl 5 5 phosphoribosylamino methylideneaminoimidazole 4 carboxamide in the cytosol. phosphoribosyl AMP cyclohydrolase (EC 3.5.4.19), encoded by BG12603.
- 1 5 Phosphoribosyl 5 5 phosphoribosylamino methylideneaminoimidazole 4 carboxamide <=> 5 5 phospho 1 deoxyribulos 1 ylamino methylideneamino 1 5 phosphoribosyl imidazole 4 carboxamide in the cytosol. 1 5 phosphoribosyl 5 5 phosphoribosylamino methylideneamino imidazole 4 carboxamide isomerase (EC 5.3.1.16), encoded by BG12597.
- D Alanyl D alanine + H2O => 2 D Alanine in the extra_organism. D alanyl aminopeptidase (EC 3.4.13.22), encoded by BG10842.
- D Erythrose 4 phosphate + H2O + Phosphoenolpyruvate => 2 Dehydro 3 deoxy D arabino heptonate 7 phosphate + Phosphate in the cytosol. 3 deoxy D arabino heptulosonate 7 phosphate synthetase (EC 4.1.2.15), encoded by BG10375.
- 2 Dehydro 3 deoxy D arabino heptonate 7 phosphate => 3 Dehydroquinate + Phosphate in the cytosol. 3 dehydroquinate synthase (EC 4.2.3.4), encoded by BG10285.
- 3 Dehydroquinate <=> 3 Dehydroshikimate + H2O in the cytosol. 3 dehydroquinate dehydratase (EC 4.2.1.10), encoded by BG10538.
- 3 Dehydroshikimate + H + Nicotinamide adenine dinucleotide phosphate reduced <=> NADP+ + Shikimate in the cytosol. shikimate dehydrogenase (EC 1.1.1.25), encoded by BG11522.
- ATP + Shikimate => ADP + H + Shikimate 5 phosphate in the cytosol. shikimate kinase (EC 2.7.1.71), encoded by BG10457.
- Phosphoenolpyruvate + Shikimate 5 phosphate <=> 5 O 1 Carboxyvinyl 3 phosphoshikimate + Phosphate in the cytosol. 3 phosphoshikimate 1 carboxyvinyltransferase (EC 2.5.1.19), encoded by BG10294.
- 5 O 1 Carboxyvinyl 3 phosphoshikimate => Chorismate + Phosphate in the cytosol. chorismate synthase (EC 4.2.3.5), encoded by BG10284.
- Chorismate => Prephenate in the cytosol. chorismate mutase (EC 5.4.99.5), encoded by BG10286 or BG10913 or BG10375.
- NAD+ + Prephenate => 3 4 Hydroxyphenyl pyruvate + CO2 + Nicotinamide adenine dinucleotide reduced in the cytosol. prephenate dehydrogenase (EC 1.3.1.12), encoded by BG10293.
- H + Prephenate => CO2 + H2O + Phenylpyruvate in the cytosol. prephenate dehydratase (EC 4.2.1.51), encoded by BG10914.
- R 2 3 Dihydroxy 3 methylbutanoate => 3 Methyl 2 oxobutanoate + H2O in the cytosol. dihydroxy acid dehydratase 2 3 dihydroxy 3 methylbutanoate (EC 4.2.1.9), encoded by BG11532.
- N Formyl L methionine + H2O => Formate + L Methionine in the cytosol. formylmethionine deformylase (EC 3.5.1.31), encoded by BG11933.
- Reduced glutathione + H2O => Cys Gly + L Glutamate in the extra_organism. gamma glutamyltransferase (EC 2.3.2.2), encoded by BG11838.
- L Glutamyl tRNA Glu + H + Nicotinamide adenine dinucleotide phosphate reduced => L Glutamate 1 semialdehyde + NADP+ + tRNA Glu HOX in the cytosol. glutamyl tRNA reductase (EC 1.2.1.70), encoded by BG10340.
- H2O + S 3 Hydroxyisobutyryl CoA => S 3 hydroxyisobutyrate + CoA + 2 H in the cytosol. 3 hydroxyisobutyryl CoA hydrolase (EC 3.1.2.4), no gene assigned.
- S 3 hydroxyisobutyrate + NAD+ => H + 2R 2 Methyl 3 oxopropanoate + Nicotinamide adenine dinucleotide reduced in the cytosol. 3 hydroxyisobutyrate dehydrogenase (EC 1.1.1.31), encoded by BG12914.
- CoA + 2R 2 Methyl 3 oxopropanoate + NAD+ => CO2 + Nicotinamide adenine dinucleotide reduced + Propanoyl CoA in the cytosol. methylmalonate semialdehyde dehydrogenase (EC 1.2.1.27), encoded by BG11117.
- L 1 Pyrroline 3 hydroxy 5 carboxylate + 2 H2O + NAD+ => 4 Hydroxy L glutamate + H + Nicotinamide adenine dinucleotide reduced in the cytosol. 3 hydroxy 1 pyrroline 5 carboxylate dehydrogenase (EC 1.5.1.12), encoded by BG10622.
- L Homoserine + NADP+ <=> L Aspartate 4 semialdehyde + H + Nicotinamide adenine dinucleotide phosphate reduced in the cytosol. homoserine dehydrogenase NADPH (EC 1.1.1.3), encoded by BG10460.
- ATP + L Homoserine => ADP + H + O Phospho L homoserine in the cytosol. homoserine kinase (EC 2.7.1.39), encoded by BG10462.
- H2O + O Phospho L homoserine => Phosphate + L Threonine in the cytosol. threonine synthase (EC 4.2.3.1), encoded by BG10461.
- ATP + 2 L Threonine => ADP + H + Phosphate + Thr in the cytosol. L amino acid ligase Thr Thr, encoded by BG10629.
- ATP + L Leucine + L Threonine => ADP + H + Phosphate + Thr Leu in the cytosol. L amino acid ligase Thr Leu, encoded by BG10629.
- ATP + L Phenylalanine + L Threonine => ADP + H + Phosphate + Thr Phe in the cytosol. L amino acid ligase Thr Phe, encoded by BG10629.
- NAD+ + L Threonine => L 2 Amino 3 oxobutanoate + H + Nicotinamide adenine dinucleotide reduced in the cytosol. L threonine dehydrogenase w AOBUTDs (EC 1.1.1.103), encoded by BG12685.
- L Threonine => 2 Oxobutanoate + Ammonium in the cytosol. L threonine deaminase (EC 4.3.1.19), encoded by BG10673.
- L Homoserine + Succinyl CoA <=> CoA + O Succinyl L homoserine in the cytosol. homoserine O succinyltransferase (EC 2.3.1.46), encoded by BG11534.
- Methanethiol + O Succinyl L homoserine => H + L Methionine + Succinate in the cytosol. O succinylhomoserine lyase methanethiol (EC 4.2.99.9), encoded by BG13162.
- H2O + O Succinyl L homoserine => 2 Oxobutanoate + H + Ammonium + Succinate in the cytosol. O succinylhomoserine lyase elimination (EC 4.2.99.9), encoded by BG13162.
- 3 Carboxy 2 hydroxy 4 methylpentanoate + NAD+ => 3 Carboxy 4 methyl 2 oxopentanoate + H + Nicotinamide adenine dinucleotide reduced in the cytosol. 3 isopropylmalate dehydrogenase (EC 1.1.1.85), encoded by BG10675.
- 3 Carboxy 4 methyl 2 oxopentanoate + H => 4 Methyl 2 oxopentanoate + CO2 in the cytosol. 2 Oxo 4 methyl 3 carboxypentanoate decarboxylation (EC 1.1.1.85), no gene assigned.
- 3 Carboxy 2 hydroxy 4 methylpentanoate <=> 2 Isopropylmaleate + H2O in the cytosol. 3 isopropylmalate dehydratase (EC 4.2.1.33), encoded by BG11949 and BG11950.
- L Alanine + ATP + L Valine => ADP + Ala Val + H + Phosphate in the cytosol. L amino acid ligase Ala Val, encoded by BG10629.
- L Alanine + ATP + L Leucine => ADP + Ala Leu + H + Phosphate in the cytosol. L amino acid ligase Ala Leu, encoded by BG10629.
- L Alanine + ATP + L Isoleucine => ADP + Ala Ile + H + Phosphate in the cytosol. L amino acid ligase Ala Ile, encoded by BG10629.
- L Alanine + ATP + L Phenylalanine => ADP + Ala Phe + H + Phosphate in the cytosol. L amino acid ligase Ala phe, encoded by BG10629.
- L Alanine + ATP + L Tyrosine => ADP + Ala Tyr + H + Phosphate in the cytosol. L amino acid Ala Tyr, encoded by BG10629.
- 2 L Alanine + ATP => ADP + Ala + H + Phosphate in the cytosol. L amino acid ligase Ala Ala, encoded by BG10629.
- CoA + NAD+ + Propanal => H + Nicotinamide adenine dinucleotide reduced + Propanoyl CoA in the cytosol. methylmalonate semialdehyde dehydrogenase propanol (EC 1.2.1.27), encoded by BG11117.
- CoA + Malonate semialdehyde + NAD+ => Acetyl CoA + CO2 + Nicotinamide adenine dinucleotide reduced in the cytosol. methylmalonate semialdehyde dehydrogenase malonic semialdehyde (EC 1.2.1.27), encoded by BG11117.
- CoA + S Methylmalonate semialdehyde + NAD+ => CO2 + Nicotinamide adenine dinucleotide reduced + Propanoyl CoA in the cytosol. methylmalonate semialdehyde dehydrogenase acylating (EC 1.2.1.27), encoded by BG11117.
- 5 H + 3 Nicotinamide adenine dinucleotide reduced + Nitrite => 2 H2O + 3 NAD+ + Ammonium in the cytosol. Nitrite Reductase (EC 1.7.1.15, 1.7.1.4), encoded by BG11096 and BG11097.
- 3 Phospho D glycerate + NAD+ <=> 3 Phosphohydroxypyruvate + H + Nicotinamide adenine dinucleotide reduced in the cytosol. phosphoglycerate dehydrogenase (EC 1.1.1.95), encoded by BG10509.
- H2O + D O Phosphoserine => Phosphate + D Serine in the cytosol. phosphoserine phosphatase D serine (EC 3.1.3.3), encoded by BG10736.
- D Serine => Ammonium + Pyruvate in the cytosol. D serine deaminase (EC 4.3.1.18), encoded by BG11747.
- H2O + S Ribosyl L homocysteine => L Homocysteine + D Ribose in the cytosol. 5 deoxyribos 5 ylhomocysteinase (EC 4.4.1.21), no gene assigned.
- L Cysteate => CO2 + Taurine in the cytosol. sulfinoalanine decarboxylase (EC 4.1.1.29), no gene assigned.
- H2O + O2 + Sarcosine => Formaldehyde + Glycine + Hydrogen peroxide in the cytosol. sarcosine oxidase (EC 1.5.3.1), encoded by BG13147.
- H2O + N Succinyl LL 2 6 diaminoheptanedioate => LL 2 6 Diaminoheptanedioate + Succinate in the cytosol. succinyl diaminopimelate desuccinylase (EC 3.5.1.18), encoded by BG12569.